Pathway: Novobiocin biosynthesis - Thermococcus sp. P6
KEGG pathway thy00401
Organism: Thermococcus sp. P6 (Prokaryotes > Archaea > Methanobacteriota > Thermococcus)
Genes are placed on KEGG's reference pathway by orthology. The organism may not use every step.
Class: Metabolism > Biosynthesis of other secondary metabolites

## Reactions
  L-Tyrosine <=> 3-(4-Hydroxyphenyl)pyruvate. L-Tyrosine + 2-Oxoglutarate <=> 3-(4-Hydroxyphenyl)pyruvate + L-Glutamate (R00734, EC 2.6.1.1, 2.6.1.9). Catalysed by aspartate aminotransferase: A3L12_02125; histidinol-phosphate aminotransferase: A3L12_04920.
